Alanine and Aspartate Metabolism in an organism or community that the file does not name
Subsystem of SRR9206431.asm1 (Gibbons-Lab/2021_microbiome_course_data), a genome-scale metabolic model of an organism or community that the file does not name. It holds 9 reactions and 12 genes.
The model file names no subsystems; reactions are grouped by the subsystem or pathway that their identifiers have in BiGG, VMH, KEGG or MetaCyc, so a group may be only a fragment of its pathway.

reaction | equation | compartment | EC | gene rule | PMID
Alanine racemase | L-Alanine <-> D-Alanine | cytosol | 5.1.1.1 | k141_20_33 or k141_24_30 | -
L-alanine transaminase | 2-Oxoglutarate + L-Alanine <-> L-Glutamate + Pyruvate | cytosol | 2.6.1.2 | k141_106_75 or k141_108_23 | -
Aspartate transaminase | 2-Oxoglutarate + L-Aspartate <-> L-Glutamate + Oxaloacetate | cytosol | 2.6.1.1 | k141_106_75 or k141_108_23 or k141_46_208 | -
L-asparaginase | L-Asparagine + H2O -> L-Aspartate + Ammonium | periplasm | 3.5.1.1, 3.5.1.38, 3.5.5.4 | k141_12_54 or k141_33_88 | -
L-asparaginase | L-Asparagine + H2O -> L-Aspartate + Ammonium | cytosol | 3.5.1.1, 3.5.1.38, 3.5.5.4 | k141_12_54 or k141_33_88 or k141_41_41 | -
Asparagine synthase (glutamine-hydrolysing) | L-Aspartate + ATP + L-Glutamine + H2O -> AMP + L-Asparagine + L-Glutamate + H+ + Diphosphate | cytosol | 6.3.5.4 | k141_12_77 or k141_41_41 | -
Asparagine synthetase | L-Aspartate + ATP + Ammonium -> AMP + L-Asparagine + H+ + Diphosphate | cytosol | 6.3.1.1, 6.3.5.4 | k141_12_77 or k141_33_88 or k141_70_16 | -
L-aspartate oxidase | L-Aspartate + H2O + O2 -> Hydrogen peroxide + Ammonium + Oxaloacetate | cytosol | 1.4.3.16, 1.4.3.2 | k141_113_220 | -
L-aspartase | L-Aspartate -> Fumarate + Ammonium | cytosol | 4.3.1.1 | k141_33_86 | -